# Flagellar assembly - Actinoplanes sp. SE50/110
KEGG pathway ase02040
Organism: Actinoplanes sp. SE50/110 (Prokaryotes > Bacteria > Actinomycetota > Actinoplanes)
The steps and any description are KEGG's general ones. This genome's genes are matched to them by orthology.
Class: Cellular Processes > Cell motility

[Genes]
* ACPL_7905: flagellar hook-basal body complex protein FliE [K02408]
* fliF (ACPL_7906): Flagellar M-ring protein [K02409]
* fliG (ACPL_7907): Flagellar motor switch protein fliG [K02410]
* fliH (ACPL_7908): flagellar assembly protein FliH [K02411]
* ACPL_7909: flagellum-specific ATP synthase [K02412; EC 7.4.2.8]
* ACPL_7910: TolA family protein [K02413]
* ACPL_7912: Collagen alpha-2(I) chain [K02414]
* fliL (ACPL_7922): Flagellar fliL protein [K02415]
* fliM (ACPL_7921): Flagellar motor switch protein fliM [K02416]
* ACPL_7920: Flagellar motor switch protein fliM [K02417]
* ACPL_7919: flagellar protein FliO/FliZ [K02418]
* fliP (ACPL_7918): flagellar biosynthetic protein FliP [K02419]
* ACPL_2599: Flagellar biosynthetic protein fliQ [K02420]
* ACPL_427: Flagellar biosynthetic protein fliQ [K02420]
* ACPL_7917: Flagellar biosynthetic protein fliR [K02421]
* flhA (ACPL_7915): Flagellar biosynthesis protein flhA [K02400]
* flhB (ACPL_7916): Flagellar biosynthetic protein flhB [K02401]
* ACPL_7903: Flagellar basal-body rod protein flgB [K02387]
* flgC (ACPL_7904): Flagellar basal-body rod protein flgC [K02388]
* flgD (ACPL_7927): Basal-body rod modification protein flgD [K02389]
* flgE (ACPL_7926): Flagellar hook protein FlgE [K02390]
* flgK (ACPL_7897): Flagellar hook-associated protein 1 [K02396]
* flgL (ACPL_7896): Flagellar filament 33 kDa core protein [K02397]
* ACPL_7899: Flagellin [K02406]
* ACPL_7900: Flagellar hook-associated protein 2 [K02407]
* fliS (ACPL_7901): Flagellar protein fliS [K02422]
* ACPL_7924: Chemotaxis protein motA [K02556]
* ACPL_7923: Chemotaxis protein motB [K02557]
* rpoT (ACPL_7114): RNA polymerase sigma factor rpoD [K03086]
* ACPL_4300: RNA polymerase sigma factor rpoD [K02405]
* ACPL_6517: RNA polymerase sigma factor rpoD [K02405]
* ACPL_6661: RNA polymerase sigma factor rpoD [K02405]
* ACPL_6665: RNA polymerase sigma factor rpoD [K02405]
